One subsystem of EMBL GEMs Actinomyces odontolyticus ATCC 17982, a genome-scale metabolic model of Actinomyces odontolyticus ATCC 17982: 3 reactions and 5 genes.
The model file names no subsystems; reactions are grouped by the subsystem or pathway that their identifiers have in BiGG, VMH, KEGG or MetaCyc, so a group may be only a fragment of its pathway.

1. Murein polymerizing transglycosylase
   2 Undecaprenyl-diphospho-N-acetylmuramoyl-(N-acetylglucosamine)-L-ala-D-glu-meso-2,6-diaminopimeloyl-D-ala-D-ala [cytosol] → 2 H+ [cytosol] + 2 Undecaprenyl diphosphate [cytosol] + Two linked disacharide pentapeptide murein units (uncrosslinked, middle of chain) [periplasm]
   Genes: WP_003791136.1 or WP_003791431.1 or WP_003792693.1

2. Murein crosslinking transpeptidase 1A:(A2pm->D-ala) (periplasm)
   Two linked disacharide pentapeptide murein units (uncrosslinked, middle of chain) → D-Alanine + Two disacharide linked murein units, pentapeptide crosslinked tetrapeptide (A2pm->D-ala) (middle of chain)  (periplasm)
   Genes: WP_003791621.1

3. Murein D,D-carboxypeptidase (murein5px4p) (periplasm), EC 3.4.16.4
   H2O + Two disacharide linked murein units, pentapeptide crosslinked tetrapeptide (A2pm->D-ala) (middle of chain) → D-Alanine + Two disacharide linked murein units, tetrapeptide corsslinked tetrapeptide (A2pm->D-ala) (middle of chain)  (periplasm)
   Genes: WP_003792016.1

Subsystem: Murein Biosynthesis